# Cardiolipin Biosynthesis CL(22:5(7Z,10Z,13Z,16Z,19Z)/22:6(4Z,7Z,10Z,13Z,16Z,19Z)/22:6(4Z,7Z,10Z,13Z,16Z,19Z)/18:0) (SMP0095618, PW096639)

Organism: Rattus norvegicus
Category: Metabolic

## Description
Cardiolipin (CL) is an important component of the inner mitochondrial membrane where it constitutes about 20% of the total lipid composition. It is essential for the optimal function of numerous enzymes that are involved in mitochondrial energy metabolism (Wikipedia). Cardiolipin biosynthesis occurs mainly in the mitochondria, but there also exists an alternative synthesis route for CDP-diacylglycerol that takes place in the endoplasmic reticulum. This second route may supplement this pathway. All membrane-localized enzymes are coloured dark green in the image. First, dihydroxyacetone phosphate (or glycerone phosphate) from glycolysis is used by the cytosolic enzyme glycerol-3-phosphate dehydrogenase [NAD(+)] to synthesize sn-glycerol 3-phosphate. Second, the mitochondrial outer membrane enzyme glycerol-3-phosphate acyltransferase esterifies an acyl-group to the sn-1 position of sn-glycerol 3-phosphate to form 1-acyl-sn-glycerol 3-phosphate (lysophosphatidic acid or LPA). Third, the enzyme 1-acyl-sn-glycerol-3-phosphate acyltransferase converts LPA into phosphatidic acid (PA or 1,2-diacyl-sn-glycerol 3-phosphate) by esterifying an acyl-group to the sn-2 position of the glycerol backbone. PA is then transferred to the inner mitochondrial membrane to continue cardiolipin synthesis. Fourth, magnesium-dependent phosphatidate cytidylyltransferase catalyzes the conversion of PA into CDP-diacylglycerol. Fifth, CDP-diacylglycerol--glycerol-3-phosphate 3-phosphatidyltransferase synthesizes phosphatidylglycerophosphate (PGP). Sixth, phosphatidylglycerophosphatase and protein-tyrosine phosphatase dephosphorylates PGP to form phosphatidylglycerol (PG). Last, cardiolipin synthase catalyzes the synthesis of cardiolipin by transferring a phosphatidyl group from a second CDP-diacylglycerol to PG. It requires a divalent metal cation cofactor.

## Proteins
Phosphatidate cytidylyltransferase (Cds2, G3V8W2); Phosphatidylglycerophosphatase and protein-tyrosine phosphatase 1 (Ptpmt1, G3V7B6); CDP-diacylglycerol--glycerol-3-phosphate 3-phosphatidyltransferase (Pgs1, D4A5W8); Cardiolipin synthase (CMP-forming) (Crls1, Q5U2V5); Glycerol-3-phosphate dehydrogenase [NAD(+)] (Gpd1l, D3ZAP9); Glycerol-3-phosphate acyltransferase 2, mitochondrial (Gpat2, D3ZI76); 1-acylglycerol-3-phosphate O-acyltransferase 1

## Metabolites
CDP-DG(22:5(7Z,10Z,13Z,16Z,19Z)/22:6(4Z,7Z,10Z,13Z,16Z,19Z)); CDP-DG(22:6(4Z,7Z,10Z,13Z,16Z,19Z)/18:0); CL(22:5(7Z,10Z,13Z,16Z,19Z)/22:6(4Z,7Z,10Z,13Z,16Z,19Z)/22:6(4Z,7Z,10Z,13Z,16Z,19Z)/18:0); Clupanodonoyl-CoA; Coenzyme A; Cytidine monophosphate; Cytidine triphosphate; Dihydroxyacetone phosphate; Docosahexaenoyl-CoA; Glycerol 3-phosphate; Hydrogen Ion; LPA(22:5(7Z,10Z,13Z,16Z,19Z)/0:0); NAD; NADH; PA(22:5(7Z,10Z,13Z,16Z,19Z)/22:6(4Z,7Z,10Z,13Z,16Z,19Z)); PG(22:5(7Z,10Z,13Z,16Z,19Z)/22:6(4Z,7Z,10Z,13Z,16Z,19Z)); PGP(22:5(7Z,10Z,13Z,16Z,19Z)/22:6(4Z,7Z,10Z,13Z,16Z,19Z)); Phosphate; Pyrophosphate; Water

## Reactions and transport
1. NADH + Dihydroxyacetone phosphate + Hydrogen Ion => NAD + Glycerol 3-phosphate; catalysed by Glycerol-3-phosphate dehydrogenase [NAD(+)], cytoplasmic (Gpd1l)
2. Clupanodonoyl-CoA + Glycerol 3-phosphate => Coenzyme A + LPA(22:5(7Z,10Z,13Z,16Z,19Z)/0:0); catalysed by Glycerol-3-phosphate acyltransferase 2, mitochondrial (Gpat2)
3. Docosahexaenoyl-CoA + LPA(22:5(7Z,10Z,13Z,16Z,19Z)/0:0) => Coenzyme A + PA(22:5(7Z,10Z,13Z,16Z,19Z)/22:6(4Z,7Z,10Z,13Z,16Z,19Z)); catalysed by 1-acylglycerol-3-phosphate O-acyltransferase 1
4. Transport: PA(22:5(7Z,10Z,13Z,16Z,19Z)/22:6(4Z,7Z,10Z,13Z,16Z,19Z)) [Mitochondrial Outer Membrane] => PA(22:5(7Z,10Z,13Z,16Z,19Z)/22:6(4Z,7Z,10Z,13Z,16Z,19Z)) [Mitochondrial Inner Membrane]
5. Cytidine triphosphate + PA(22:5(7Z,10Z,13Z,16Z,19Z)/22:6(4Z,7Z,10Z,13Z,16Z,19Z)) => Pyrophosphate + CDP-DG(22:5(7Z,10Z,13Z,16Z,19Z)/22:6(4Z,7Z,10Z,13Z,16Z,19Z)); catalysed by Phosphatidate cytidylyltransferase (Cds2); EC 2.7.7.41
6. CDP-DG(22:5(7Z,10Z,13Z,16Z,19Z)/22:6(4Z,7Z,10Z,13Z,16Z,19Z)) + Glycerol 3-phosphate => Cytidine monophosphate + PGP(22:5(7Z,10Z,13Z,16Z,19Z)/22:6(4Z,7Z,10Z,13Z,16Z,19Z)); catalysed by CDP-diacylglycerol--glycerol-3-phosphate 3-phosphatidyltransferase (Pgs1); EC 2.7.8.5
7. Water + PGP(22:5(7Z,10Z,13Z,16Z,19Z)/22:6(4Z,7Z,10Z,13Z,16Z,19Z)) => Phosphate + PG(22:5(7Z,10Z,13Z,16Z,19Z)/22:6(4Z,7Z,10Z,13Z,16Z,19Z)); catalysed by Phosphatidylglycerophosphatase and protein-tyrosine phosphatase 1 (Ptpmt1)
8. CDP-DG(22:6(4Z,7Z,10Z,13Z,16Z,19Z)/18:0) + PG(22:5(7Z,10Z,13Z,16Z,19Z)/22:6(4Z,7Z,10Z,13Z,16Z,19Z)) => CL(22:5(7Z,10Z,13Z,16Z,19Z)/22:6(4Z,7Z,10Z,13Z,16Z,19Z)/22:6(4Z,7Z,10Z,13Z,16Z,19Z)/18:0) + Cytidine monophosphate; catalysed by Cardiolipin synthase (CMP-forming) (Crls1)

## Linked pathways
Glycolysis via Dihydroxyacetone phosphate